Cardiolipin Biosynthesis CL(13:0/i-18:0/23:0/i-24:0) (PW200168)

Organism: Homo sapiens
Category: Metabolic

Summary
Cardiolipin (CL) is an important component of the inner mitochondrial membrane where it constitutes about 20% of the total lipid composition. It is essential for the optimal function of numerous enzymes that are involved in mitochondrial energy metabolism (Wikipedia). Cardiolipin biosynthesis occurs mainly in the mitochondria, but there also exists an alternative synthesis route for CDP-diacylglycerol that takes place in the endoplasmic reticulum. This second route may supplement this pathway. All membrane-localized enzymes are coloured dark green in the image. First, dihydroxyacetone phosphate (or glycerone phosphate) from glycolysis is used by the cytosolic enzyme glycerol-3-phosphate dehydrogenase [NAD(+)] to synthesize sn-glycerol 3-phosphate. Second, the mitochondrial outer membrane enzyme glycerol-3-phosphate acyltransferase esterifies an acyl-group to the sn-1 position of sn-glycerol 3-phosphate to form 1-acyl-sn-glycerol 3-phosphate (lysophosphatidic acid or LPA). Third, the enzyme 1-acyl-sn-glycerol-3-phosphate acyltransferase converts LPA into phosphatidic acid (PA or 1,2-diacyl-sn-glycerol 3-phosphate) by esterifying an acyl-group to the sn-2 position of the glycerol backbone. PA is then transferred to the inner mitochondrial membrane to continue cardiolipin synthesis. Fourth, magnesium-dependent phosphatidate cytidylyltransferase catalyzes the conversion of PA into CDP-diacylglycerol. Fifth, CDP-diacylglycerol--glycerol-3-phosphate 3-phosphatidyltransferase synthesizes phosphatidylglycerophosphate (PGP). Sixth, phosphatidylglycerophosphatase and protein-tyrosine phosphatase dephosphorylates PGP to form phosphatidylglycerol (PG). Last, cardiolipin synthase catalyzes the synthesis of cardiolipin by transferring a phosphatidyl group from a second CDP-diacylglycerol to PG. It requires a divalent metal cation cofactor.

Proteins
Glycerol-3-phosphate dehydrogenase [NAD(+)], cytoplasmic (GPD1, P21695); 1-Acyl-sn-glycerol-3-phosphate acyltransferase epsilon (AGPAT5, Q9NUQ2); Phosphatidate cytidylyltransferase 2 (CDS2, O95674); CDP-diacylglycerol--glycerol-3-phosphate 3-phosphatidyltransferase, mitochondrial (PGS1, Q32NB8); Phosphatidylglycerophosphatase and protein-tyrosine phosphatase 1 (PTPMT1, Q8WUK0); Glycerol-3-phosphate acyltransferase

Genes in the diagram
GPAM

Metabolites
Coenzyme A; Cytidine monophosphate; Cytidine triphosphate; Dihydroxyacetone phosphate; Glycerol 3-phosphate; Hydrogen Ion; Isooctadecanoyl-CoA; NAD; NADH; PG(16:0/16:0); Phosphate; Pyrophosphate; Tridecanoyl-CoA; Water

Reactions among these elements
1. Dihydroxyacetone phosphate + NADH => Glycerol 3-phosphate + NAD; catalyst: Glycerol-3-phosphate dehydrogenase [NAD(+)], cytoplasmic (GPD1)

References
PMID 16678169, PMID 21173190, PMID 22409430, PMID 18238778, PMID 16460752